Isoquinoline alkaloid biosynthesis in an organism or community that the file does not name
Subsystem of model_bp3 (SystemsBioinformatics/pub-data), a genome-scale metabolic model of an organism or community that the file does not name. It holds 8 reactions and 5 genes.

reaction | equation | compartment | EC | gene rule | PMID
002345: R04769 (7-O-Acetylsalutaridinol<=>Thebaine+Acetate) | 7-O-Acetylsalutaridinol <-> Acetate + Thebaine | C 00001 | - | - | -
005625: R10018 (Papaveroxine<=>Narcotinehemiacetal) | Papaveroxine <-> Narcotine hemiacetal | C 00002 | - | - | -
008586: R05887 (Deacetylipecoside<=>Demethylalangiside) | Deacetylipecoside <-> Demethylalangiside | C 00001 | - | - | -
008583: R05889 (Deacetylisoipecoside<=>Demethylisoalangiside) | Deacetylisoipecoside <-> Demethylisoalangiside | C 00001 | - | - | -
002201: R04701 (6-Hydroxyprotopine<=>Dihydrosanguinarine+2H2O) | 6-Hydroxyprotopine <-> Dihydrosanguinarine + 2 H2O | C 00001 | - | - | -
010978: R00734 (L-Tyrosine+2-Oxoglutarate<=>3-(4-Hydroxyphenyl)pyruvate+L-Glutamate) | L-Tyrosine + 2-Oxoglutarate <-> L-Glutamate + 3-(4-Hydroxyphenyl)pyruvate | C 00001 | - | BP1319 or BP2292 or BP2194 or BP2858 or BP3769 | -
008816: R11695 (4'-O-Desmethylpapaveroxine<=>Narcotolinehemiacetal) | 4''-O-Desmethylpapaveroxine <-> Narcotoline hemiacetal | C 00001 | - | - | -
008840: R11691 ((13S,14R)-1,8-Dihydroxy-13-O-acetyl-N-methylcanadine<=>4'-O-Desmethyl-3-O-acetylpapaveroxine+H+) | (13S,14R)-1,8-Dihydroxy-13-O-acetyl-N-methylcanadine <-> 4''-O-Desmethyl-3-O-acetylpapaveroxine + H+ | C 00002 | - | - | -